Reactions with no subsystem in Methylococcus capsulatus str. Bath (part 2 of 2)
Subsystem of Methylococcus capsulatus str. Bath (ModelSEED/ProjectNotebooks), a genome-scale metabolic model of Methylococcus capsulatus str. Bath. It holds 353 reactions and 212 genes.

reaction | equation | compartment | EC | gene rule | PMID
rxn05376: 12-methyl-3-oxo-tetra-decanoyl-ACP:NADP+ oxidoreductase | NADPH + H+ + 12-methyl-3-oxo-tetra-decanoyl-ACP <=> 12-methyl-3-hydroxy-tetra-decanoyl-ACP + NADP | cytosol | 1.1.1.0 | peg_1952 | -
rxn05377: 12-methyl-3-hydroxy-tetra-decanoyl-ACP hydro-lyase | 12-methyl-3-hydroxy-tetra-decanoyl-ACP <=> 12-methyl-trans-tetra-dec-2-enoyl-ACP + H2O | cytosol | 4.2.1.0 | peg_2384 | -
rxn05437: 12-methyl-trans-tetra-dec-2-enoyl-ACP:NAD+ oxidoreductase (A-specific) | 12-methyl-trans-tetra-dec-2-enoyl-ACP + NADH + H+ => NAD + 12-methyl-tetra-decanoyl-ACP | cytosol | 1.3.1.0 | peg_499 | -
rxn05379: 12-methyl-tetra-decanoyl-ACP:malonyl-[acyl-carrier-protein] C-acyltransferase (decarboxylating) | 12-methyl-tetra-decanoyl-ACP + Malonyl-acyl-carrierprotein- + H+ => CO2 + ACP + 14-methyl-3-oxo-hexa-decanoyl-ACP | cytosol | 2.3.1.0 | peg_1950 and peg_1954 | -
rxn05380: 14-methyl-3-oxo-hexa-decanoyl-ACP:NADP+ oxidoreductase | NADPH + H+ + 14-methyl-3-oxo-hexa-decanoyl-ACP <=> 14-methyl-3-hydroxy-hexa-decanoyl-ACP + NADP | cytosol | 1.1.1.0 | peg_1952 | -
rxn05381: 14-methyl-3-hydroxy-hexa-decanoyl-ACP hydro-lyase | 14-methyl-3-hydroxy-hexa-decanoyl-ACP <=> H2O + 14-methyl-trans-hexa-dec-2-enoyl-ACP | cytosol | 4.2.1.0 | peg_2384 | -
rxn05438: 14-methyl-trans-hexa-dec-2-enoyl-ACP:NAD+ oxidoreductase (A-specific) | NADH + H+ + 14-methyl-trans-hexa-dec-2-enoyl-ACP => NAD + 14-methyl-hexa-decanoyl-ACP | cytosol | 1.3.1.0 | peg_499 | -
rxn08088: 1-octadecanoyl-sn-glycerol 3-phosphate O-acyltransferase (n-C18:0) | 1-octadecanoyl-sn-glycerol 3-phosphate + Octadecanoyl-ACP => ACP + 1,2-dioctadecanoyl-sn-glycerol 3-phosphate | cytosol | 2.3.1.51 | peg_18 | -
rxn08801: Lysophospholipase L1 (2-acylglycerophosphotidate, n-C18:0) (periplasm) | 1-octadecanoyl-sn-glycerol 3-phosphate + H2O <=> H+ + ocdca + Glycerol-3-phosphate | cytosol | 3.1.1.5 | peg_78 | -
rxn08550: glycerol-3-phosphate acyltransferase (C16:1) | Hexadecenoyl-ACP + Glycerol-3-phosphate => ACP + 1-hexadec-9-enoyl-sn-glycerol 3-phosphate | cytosol | 2.3.1.15 | peg_2031 and peg_1955 | -
rxn08087: 1-hexadec-7-enoyl-sn-glycerol 3-phosphate O-acyltransferase (n-C16:1) | Hexadecenoyl-ACP + 1-hexadec-9-enoyl-sn-glycerol 3-phosphate => 1,2-dihexadec-9-enoyl-sn-glycerol 3-phosphate + ACP | cytosol | 2.3.1.51 | peg_18 | -
rxn08800: Lysophospholipase L1 (2-acylglycerophosphotidate, n-C16:1) (periplasm) | H2O + 1-hexadec-9-enoyl-sn-glycerol 3-phosphate <=> H+ + hexadecenoate + Glycerol-3-phosphate | cytosol | 3.1.1.5 | peg_78 | -
rxn08552: glycerol-3-phosphate acyltransferase (C18:1) | Octadecenoyl-ACP + Glycerol-3-phosphate => 1-octadec-11-enoyl-sn-glycerol 3-phosphate + ACP | cytosol | 2.3.1.15 | peg_2031 and peg_1955 | -
rxn08089: 1-octadec-7-enoyl-sn-glycerol 3-phosphate O-acyltransferase (n-C18:1) | Octadecenoyl-ACP + 1-octadec-11-enoyl-sn-glycerol 3-phosphate => 1,2-dioctadec-11-enoyl-sn-glycerol 3-phosphate + ACP | cytosol | 2.3.1.51 | peg_18 | -
rxn08312: CDP-diacylglycerol synthetase (n-C18:1) | 1,2-dioctadec-11-enoyl-sn-glycerol 3-phosphate + CTP <=> CDP-1,2-dioctadec-11-enoylglycerol + PPi | cytosol | 2.7.7.41 | peg_1122 | -
rxn09211: Phosphatidylserine syntase (n-C18:1) | L-Serine + CDP-1,2-dioctadec-11-enoylglycerol => H+ + CMP + phosphatidylserine dioctadec-11-enoyl | cytosol | 2.7.8.8 | peg_2216 | -
rxn09203: Phosphatidylserine decarboxylase (n-C18:1) | 2 H+ + phosphatidylserine dioctadec-11-enoyl <=> CO2 + phosphatidylethanolamine dioctadec-11-enoyl | cytosol | 4.1.1.65 | peg_776 | -
rxn08300: diacylglycerol kinase (n-C18:1) | ATP + 1,2-Diacyl-sn-glycerol dioctadec-11-enoyl <=> 1,2-dioctadec-11-enoyl-sn-glycerol 3-phosphate + ADP | cytosol | 2.7.1.107 | peg_169 | -
rxn08802: Lysophospholipase L1 (2-acylglycerophosphotidate, n-C18:1) (periplasm) | H2O + 1-octadec-11-enoyl-sn-glycerol 3-phosphate <=> H+ + octadecenoate + Glycerol-3-phosphate | cytosol | 3.1.1.5 | peg_78 | -
rxn08546: glycerol-3-phosphate acyltransferase (C12:0) | Dodecanoyl-ACP + Glycerol-3-phosphate => ACP + 1-dodecanoyl-sn-glycerol 3-phosphate | cytosol | 2.3.1.15 | peg_2031 and peg_1955 | -
rxn08083: 1-tetradecanoyl-sn-glycerol 3-phosphate O-acyltransferase (n-C12:0) | 1-dodecanoyl-sn-glycerol 3-phosphate + Dodecanoyl-ACP => 1,2-didodecanoyl-sn-glycerol 3-phosphate + ACP | cytosol | 2.3.1.51 | peg_18 | -
rxn08294: diacylglycerol kinase (n-C12:0) | ATP + 1,2-Diacyl-sn-glycerol didodecanoyl <=> ADP + 1,2-didodecanoyl-sn-glycerol 3-phosphate | cytosol | 2.7.1.107 | peg_169 | -
rxn08306: CDP-diacylglycerol synthetase (n-C12:0) | 1,2-didodecanoyl-sn-glycerol 3-phosphate + CTP <=> CDP-1,2-didodecanoylglycerol + PPi | cytosol | 2.7.7.41 | peg_1122 | -
rxn09205: Phosphatidylserine syntase (n-C12:0) | L-Serine + CDP-1,2-didodecanoylglycerol => phosphatidylserine didodecanoyl + H+ + CMP | cytosol | 2.7.8.8 | peg_2216 | -
rxn09197: Phosphatidylserine decarboxylase (n-C12:0) | phosphatidylserine didodecanoyl + 2 H+ <=> phosphatidylethanolamine didodecanoyl + CO2 | cytosol | 4.1.1.65 | peg_776 | -
rxn08548: glycerol-3-phosphate acyltransferase (C14:1) | Tetradecenoyl-ACP + Glycerol-3-phosphate => 1-tetradec-7-enoyl-sn-glycerol 3-phosphate + ACP | cytosol | 2.3.1.15 | peg_2031 and peg_1955 | -
rxn08085: 1-tetradec-7-enoyl-sn-glycerol 3-phosphate O-acyltransferase (n-C14:1) | 1-tetradec-7-enoyl-sn-glycerol 3-phosphate + Tetradecenoyl-ACP => ACP + 1,2-ditetradec-7-enoyl-sn-glycerol 3-phosphate | cytosol | 2.3.1.51 | peg_18 | -
rxn08296: diacylglycerol kinase (n-C14:1) | 1,2-Diacyl-sn-glycerol ditetradec-7-enoyl + ATP <=> ADP + 1,2-ditetradec-7-enoyl-sn-glycerol 3-phosphate | cytosol | 2.7.1.107 | peg_169 | -
rxn08308: CDP-diacylglycerol synthetase (n-C14:1) | CTP + 1,2-ditetradec-7-enoyl-sn-glycerol 3-phosphate <=> CDP-1,2-ditetradec-7-enoylglycerol + PPi | cytosol | 2.7.7.41 | peg_1122 | -
rxn09207: Phosphatidylserine syntase (n-C14:1) | CDP-1,2-ditetradec-7-enoylglycerol + L-Serine => phosphatidylserine ditetradec-7-enoyl + H+ + CMP | cytosol | 2.7.8.8 | peg_2216 | -
rxn09199: Phosphatidylserine decarboxylase (n-C14:1) | phosphatidylserine ditetradec-7-enoyl + 2 H+ <=> CO2 + phosphatidylethanolamine ditetradec-7-enoyl | cytosol | 4.1.1.65 | peg_776 | -
rxn08547: glycerol-3-phosphate acyltransferase (C14:0) | Myristoyl-ACP + Glycerol-3-phosphate => 1-tetradecanoyl-sn-glycerol 3-phosphate + ACP | cytosol | 2.3.1.15 | peg_2031 and peg_1955 | -
rxn08549: glycerol-3-phosphate acyltransferase (C16:0) | Palmitoyl-ACP + Glycerol-3-phosphate => 1-hexadecanoyl-sn-glycerol 3-phosphate + ACP | cytosol | 2.3.1.15 | peg_2031 and peg_1955 | -
rxn08086: 1-hexadecanoyl-sn-glycerol 3-phosphate O-acyltransferase (n-C16:0) | 1-hexadecanoyl-sn-glycerol 3-phosphate + Palmitoyl-ACP => ACP + 1,2-dihexadecanoyl-sn-glycerol 3-phosphate | cytosol | 2.3.1.51 | peg_18 | -
rxn10211: palmitoyl-1-acylglycerol-3-phosphate O-acyltransferase | 1-hexadecanoyl-sn-glycerol 3-phosphate + Palmitoyl-CoA => 1,2-dihexadecanoyl-sn-glycerol 3-phosphate + CoA | cytosol | 2.3.1.51 | peg_18 | -
rxn10202: palmitoyl-glycerol-3-phosphate O-acyltransferase | Palmitoyl-CoA + Glycerol-3-phosphate => 1-hexadecanoyl-sn-glycerol 3-phosphate + CoA | cytosol | 2.3.1.15 | peg_2031 and peg_1955 | -
rxn08821: Lysophospholipase L2 (2-acylglycerophosphotidate, n-C16:1) | 2-hexadec-9-enoyl-sn-glycerol 3-phosphate + H2O <=> H+ + hexadecenoate + Glycerol-3-phosphate | cytosol | 3.1.1.5 | peg_78 | -
rxn08820: Lysophospholipase L2 (2-acylglycerophosphotidate, n-C16:0) | H2O + 2-hexadecanoyl-sn-glycerol 3-phosphate <=> Palmitate + H+ + Glycerol-3-phosphate | cytosol | 3.1.1.5 | peg_78 | -
rxn08823: Lysophospholipase L2 (2-acylglycerophosphotidate, n-C18:1) | H2O + 2-octadec-11-enoyl-sn-glycerol 3-phosphate <=> H+ + octadecenoate + Glycerol-3-phosphate | cytosol | 3.1.1.5 | peg_78 | -
rxn08822: Lysophospholipase L2 (2-acylglycerophosphotidate, n-C18:0) | 2-octadecanoyl-sn-glycerol 3-phosphate + H2O <=> H+ + ocdca + Glycerol-3-phosphate | cytosol | 3.1.1.5 | peg_78 | -
rxn08818: Lysophospholipase L2 (2-acylglycerophosphotidate, n-C14:0) | 2-tetradecanoyl-sn-glycerol 3-phosphate + H2O <=> H+ + Myristic acid + Glycerol-3-phosphate | cytosol | 3.1.1.5 | peg_78 | -
rxn08817: Lysophospholipase L2 (2-acylglycerophosphotidate, n-C12:0) | 2-dodecanoyl-sn-glycerol 3-phosphate + H2O <=> ddca + H+ + Glycerol-3-phosphate | cytosol | 3.1.1.5 | peg_78 | -
rxn08819: Lysophospholipase L2 (2-acylglycerophosphotidate, n-C14:1) | 2-tetradec-7-enoyl-sn-glycerol 3-phosphate + H2O <=> tetradecenoate + H+ + Glycerol-3-phosphate | cytosol | 3.1.1.5 | peg_78 | -
rxn08840: Lysophospholipase L2 (2-acylglycerophosphoethanolamine, n-C14:1) | H2O + 2-Acyl-sn-glycero-3-phosphoethanolamine tetradec-7-enoyl <=> Glycerophosphoethanolamine + tetradecenoate + H+ | cytosol | 3.1.1.5 | peg_78 | -
rxn10372: Lysophospholipase L2 (2-acylglycerophosphoethanolamine, n-C18:0) | H2O + 2-Acyl-sn-glycero-3-phosphoethanolamine (n-C18:0) <=> ocdca_C18H35O2 + Glycerophosphoethanolamine + H+ | cytosol | - | peg_78 | -
rxn08838: Lysophospholipase L2 (2-acylglycerophosphoethanolamine, n-C12:0) | H2O + 2-Acyl-sn-glycero-3-phosphoethanolamine dodecanoyl <=> ddca + Glycerophosphoethanolamine + H+ | cytosol | 3.1.1.5 | peg_78 | -
rxn08839: Lysophospholipase L2 (2-acylglycerophosphoethanolamine, n-C14:0) | 2-Acyl-sn-glycero-3-phosphoethanolamine tetradecanoyl + H2O <=> Glycerophosphoethanolamine + H+ + Myristic acid | cytosol | 3.1.1.5 | peg_78 | -
rxn08841: Lysophospholipase L2 (2-acylglycerophosphoethanolamine, n-C16:0) | 2-Acyl-sn-glycero-3-phosphoethanolamine (n-C16:0) + H2O <=> Glycerophosphoethanolamine + Palmitate + H+ | cytosol | 3.1.1.5 | peg_78 | -
rxn08848: Lysophospholipase L2 (2-acylglycerophosphoglycerol, n-C16:0) | H2O + 2-Acyl-sn-glycero-3-phosphoglycerol hexadecanoyl <=> Palmitate + H+ + Glycerophosphoglycerol | cytosol | 3.1.1.5 | peg_78 | -
rxn08813: Lysophospholipase L1 (2-acylglycerophosphoglycerol, n-C16:0) (periplasm) | 1-Acyl-sn-glycero-3-phosphoglycerol hexadecanoyl + H2O <=> Palmitate + H+ + Glycerophosphoglycerol | cytosol | 3.1.1.5 | peg_78 | -
rxn08806: Lysophospholipase L1 (2-acylglycerophosphoethanolamine, n-C16:0) (periplasm) | 1-Acyl-sn-glycero-3-phosphoethanolamine hexadecanoyl + H2O <=> Glycerophosphoethanolamine + Palmitate + H+ | cytosol | 3.1.1.5 | peg_78 | -
rxn08843: Lysophospholipase L2 (2-acylglycerophosphoethanolamine, n-C18:0) | H2O + 2-Acyl-sn-glycero-3-phosphoethanolamine (n-C18:0) <=> Glycerophosphoethanolamine + H+ + ocdca | cytosol | 3.1.1.5 | peg_78 | -
rxn08842: Lysophospholipase L2 (2-acylglycerophosphoethanolamine, n-C16:1) | H2O + 2-Acyl-sn-glycero-3-phosphoethanolamine hexadec-9-enoyl <=> Glycerophosphoethanolamine + H+ + hexadecenoate | cytosol | 3.1.1.5 | peg_78 | -
rxn08844: Lysophospholipase L2 (2-acylglycerophosphoethanolamine, n-C18:1) | H2O + 2-Acyl-sn-glycero-3-phosphoethanolamine octadec-11-enoyl <=> Glycerophosphoethanolamine + H+ + octadecenoate | cytosol | 3.1.1.5 | peg_78 | -
rxn08805: Lysophospholipase L1 (2-acylglycerophosphoethanolamine, n-C14:1) (periplasm) | H2O + 1-Acyl-sn-glycero-3-phosphoethanolamine tetradec-7-enoyl <=> Glycerophosphoethanolamine + tetradecenoate + H+ | cytosol | 3.1.1.5 | peg_78 | -
rxn08804: Lysophospholipase L1 (2-acylglycerophosphoethanolamine, n-C14:0) (periplasm) | H2O + 1-Acyl-sn-glycero-3-phosphoethanolamine tetradecanoyl <=> Glycerophosphoethanolamine + H+ + Myristic acid | cytosol | 3.1.1.5 | peg_78 | -
rxn08807: Lysophospholipase L1 (2-acylglycerophosphoethanolamine, n-C16:1) (periplasm) | 1-Acyl-sn-glycero-3-phosphoethanolamine hexadec-9-enoyl + H2O <=> Glycerophosphoethanolamine + H+ + hexadecenoate | cytosol | 3.1.1.5 | peg_78 | -
rxn08803: Lysophospholipase L1 (2-acylglycerophosphoethanolamine, n-C12:0) (periplasm) | 1-Acyl-sn-glycero-3-phosphoethanolamine dodecanoyl + H2O <=> ddca + Glycerophosphoethanolamine + H+ | cytosol | 3.1.1.5 | peg_78 | -
rxn08809: Lysophospholipase L1 (2-acylglycerophosphoethanolamine, n-C18:1) (periplasm) | L-2-Lysophosphatidylethanolamine + H2O <=> Glycerophosphoethanolamine + H+ + octadecenoate | cytosol | 3.1.1.5 | peg_78 | -
rxn09448: fatty-acid--CoA ligase (octadecenoate) | ATP + H+ + octadecenoate + CoA => AMP + PPi + Octadecenoyl-CoA | cytosol | - | peg_1131 or peg_1905 | -
rxn08851: Lysophospholipase L2 (2-acylglycerophosphoglycerol, n-C18:1) | H2O + 2-Acyl-sn-glycero-3-phosphoglycerol octadec-11-enoyl <=> H+ + octadecenoate + Glycerophosphoglycerol | cytosol | 3.1.1.5 | peg_78 | -
rxn10370: Lysophospholipase L1 (2-acylglycerophosphoglycerol, n-C18:0) (periplasm) | H2O + 1-Acyl-sn-glycero-3-phosphoglycerol octadecanoyl <=> ocdca_C18H35O2 + H+ + Glycerophosphoglycerol | cytosol | - | peg_78 | -
rxn08850: Lysophospholipase L2 (2-acylglycerophosphoglycerol, n-C18:0) | 2-Acyl-sn-glycero-3-phosphoglycerol octadecanoyl + H2O <=> H+ + Glycerophosphoglycerol + ocdca | cytosol | 3.1.1.5 | peg_78 | -
rxn08815: Lysophospholipase L1 (2-acylglycerophosphoglycerol, n-C18:0) (periplasm) | H2O + 1-Acyl-sn-glycero-3-phosphoglycerol octadecanoyl <=> H+ + Glycerophosphoglycerol + ocdca | cytosol | 3.1.1.5 | peg_78 | -
rxn08849: Lysophospholipase L2 (2-acylglycerophosphoglycerol, n-C16:1) | H2O + 2-Acyl-sn-glycero-3-phosphoglycerol hexadec-9-enoyl <=> H+ + Glycerophosphoglycerol + hexadecenoate | cytosol | 3.1.1.5 | peg_78 | -
rxn08845: Lysophospholipase L2 (2-acylglycerophosphoglycerol, n-C12:0) | 2-Acyl-sn-glycero-3-phosphoglycerol dodecanoyl + H2O <=> ddca + H+ + Glycerophosphoglycerol | cytosol | 3.1.1.5 | peg_78 | -
rxn08810: Lysophospholipase L1 (2-acylglycerophosphoglycerol, n-C12:0) (periplasm) | H2O + 1-Acyl-sn-glycero-3-phosphoglycerol dodecanoyl <=> ddca + H+ + Glycerophosphoglycerol | cytosol | 3.1.1.5 | peg_78 | -
rxn08847: Lysophospholipase L2 (2-acylglycerophosphoglycerol, n-C14:1) | H2O + 2-Acyl-sn-glycero-3-phosphoglycerol tetradec-7-enoyl <=> tetradecenoate + H+ + Glycerophosphoglycerol | cytosol | 3.1.1.5 | peg_78 | -
rxn08846: Lysophospholipase L2 (2-acylglycerophosphoglycerol, n-C14:0) | H2O + 2-Acyl-sn-glycero-3-phosphoglycerol tetradecanoyl <=> H+ + Myristic acid + Glycerophosphoglycerol | cytosol | 3.1.1.5 | peg_78 | -
rxn08816: Lysophospholipase L1 (2-acylglycerophosphoglycerol, n-C18:1) (periplasm) | 1-Acyl-sn-glycero-3-phosphoglycerol octadec-11-enoyl + H2O <=> H+ + octadecenoate + Glycerophosphoglycerol | cytosol | 3.1.1.5 | peg_78 | -
rxn08812: Lysophospholipase L1 (2-acylglycerophosphoglycerol, n-C14:1) (periplasm) | 1-Acyl-sn-glycero-3-phosphoglycerol tetradec-7-enoyl + H2O <=> tetradecenoate + H+ + Glycerophosphoglycerol | cytosol | 3.1.1.5 | peg_78 | -
rxn08811: Lysophospholipase L1 (2-acylglycerophosphoglycerol, n-C14:0) (periplasm) | 1-Acyl-sn-glycero-3-phosphoglycerol tetradecanoyl + H2O <=> H+ + Myristic acid + Glycerophosphoglycerol | cytosol | 3.1.1.5 | peg_78 | -
rxn08814: Lysophospholipase L1 (2-acylglycerophosphoglycerol, n-C16:1) (periplasm) | 1-Acyl-sn-glycero-3-phosphoglycerol hexadec-9-enoyl + H2O <=> H+ + Glycerophosphoglycerol + hexadecenoate | cytosol | 3.1.1.5 | peg_78 | -
rxn09450: fatty-acid--CoA ligase (hexadecenoate), peroxisomal | ATP + H+ + hexadecenoate + CoA => AMP + Hexadecenoyl-CoA + PPi | cytosol | - | peg_1131 or peg_1905 | -
rxn00574 | Nitrate + 2 H+ => Nitrite + H2O | cytosol | - | none (spontaneous) | -
rxn10369: Lysophospholipase L1 (2-acylglycerophosphoethanolamine, n-C18:0) (periplasm) | L-2-Lysophosphatidylethanolamine + H+ + H2O => ocdca_C18H35O2 + Glycerophosphoethanolamine | cytosol | - | peg_78 | -
rxn10126: succinate dehyrdogenase | FADH2 + Ubiquinone-8 => Ubiquinol-8 + FAD | cytosol | - | peg_1044 or peg_1052 or peg_1051 or peg_1050 | -
rxn10314: anteisopentadecanoyl-lipoteichoic acid synthesis (n=24), linked, N-acetylglucosamine substituted | Anteisopentadecanoyllipoteichoic acid (n=24), linked, unsubstituted + 24 UDP-N-acetylglucosamine <=> Anteisopentadecanoyllipoteichoic acid (n=24), linked, N-acetyl-D-glucosamine + 24 UDP | cytosol | 2.7.8.- | peg_237 | -
rxn10313: isopentadecanoyl-lipoteichoic acid synthesis (n=24), linked, N-acetylglucosamine substituted | 24 UDP-N-acetylglucosamine + Isopentadecanoyllipoteichoic acid (n=24), linked, unsubstituted <=> 24 UDP + Isopentadecanoyllipoteichoic acid (n=24), linked, N-acetyl-D-glucosamine | cytosol | 2.7.8.- | peg_237 | -
rxn10312: isotetradecanoyl-lipoteichoic acid synthesis (n=24), linked, N-acetylglucosamine substituted | Isotetradecanoyllipoteichoic acid (n=24), linked, unsubstituted + 24 UDP-N-acetylglucosamine <=> 24 UDP + Isotetradecanoyllipoteichoic acid (n=24), linked, N-acetyl-D-glucosamine | cytosol | 2.7.8.- | peg_237 | -
rxn10311: anteisoheptadecanoyl-lipoteichoic acid synthesis (n=24), linked, N-acetylglucosamine substituted | 24 UDP-N-acetylglucosamine + Anteisoheptadecanoyllipoteichoic acid (n=24), linked, unsubstituted <=> 24 UDP + Anteisoheptadecanoyllipoteichoic acid (n=24), linked, N-acetyl-D-glucosamine | cytosol | 2.7.8.- | peg_237 | -
rxn10310: isoheptadecanoyl-lipoteichoic acid synthesis (n=24), linked, N-acetylglucosamine substituted | Isoheptadecanoyllipoteichoic acid (n=24), linked, unsubstituted + 24 UDP-N-acetylglucosamine <=> 24 UDP + Isoheptadecanoyllipoteichoic acid (n=24), linked, N-acetyl-D-glucosamine | cytosol | 2.7.8.- | peg_237 | -
rxn09562: guanylate kinase (GMP:dATP) | dATP + GMP <=> dADP + GDP | cytosol | - | peg_2017 | -
rxn10315: isohexadecanoyl-lipoteichoic acid synthesis (n=24), linked, N-acetylglucosamine substituted | 24 UDP-N-acetylglucosamine + Isohexadecanoyllipoteichoic acid (n=24), linked, unsubstituted <=> Isohexadecanoyllipoteichoic acid (n=24), linked, N-acetyl-D-glucosamine + 24 UDP | cytosol | 2.7.8.- | peg_237 | -
rxn00743: Glycerone phosphate phosphohydrolase (alkaline optimum) | H2O + Glycerone-phosphate => Glycerone + H+ + Phosphate | cytosol | 3.1.3.1, 3.1.3.2 | peg_2134 | -
rxn10309: stearoyl-lipoteichoic acid synthesis (n=24), linked, N-acetylglucosamine substituted | 24 UDP-N-acetylglucosamine + Stearoyllipoteichoic acid (n=24), linked, unsubstituted <=> 24 UDP + Stearoyllipoteichoic acid (n=24), linked, N-acetyl-D-glucosamine | cytosol | 2.7.8.- | peg_237 | -
rxn10308: myristoyl-lipoteichoic acid synthesis (n=24), linked, N-acetylglucosamine substituted | 24 UDP-N-acetylglucosamine + Myristoyllipoteichoic acid (n=24), linked, unsubstituted <=> 24 UDP + Myristoyllipoteichoic acid (n=24), linked, N-acetyl-D-glucosamine | cytosol | 2.7.8.- | peg_237 | -
rxn10307: palmitoyl-lipoteichoic acid synthesis (n=24), linked, N-acetylglucosamine substituted | 24 UDP-N-acetylglucosamine + Palmitoyllipoteichoic acid (n=24), linked, unsubstituted <=> Palmitoyllipoteichoic acid (n=24), linked, N-acetyl-D-glucosamine + 24 UDP | cytosol | 2.7.8.- | peg_237 | -
rxn01241: Dihydrolipoamide:NAD+ oxidoreductase | NAD + Dihydrolipoamide <=> NADH + H+ + Lipoamide | cytosol | 1.8.1.4 | peg_2043 | -
rxn02339: 4-Hydroxy-L-glutamate:2-oxoglutarate aminotransferase | 2-Oxoglutarate + 4-Hydroxy-L-glutamate <=> 4-Hydroxy-2-oxoglutarate + L-Glutamate | cytosol | 2.6.1.23 | peg_1213 or peg_2038 or peg_2147 | -
rxn02792: (5-Glutamyl)-peptide:amino-acid 5-glutamyltransferase | L-Glutamate + H+ + L-3-Cyanoalanine => H2O + gamma-Glutamyl-3-aminopropiononitrile + CO2 | cytosol | 2.3.2.2 | peg_2097 | -
rxn01210: 10-Formyltetrahydrofolate:L-glutamate ligase (ADP-forming) | ATP + L-Glutamate + 10-Formyltetrahydrofolate => ADP + H+ + 10-Formyl-THF-L-glutamate + Phosphate | cytosol | 6.3.2.12, 6.3.2.17 | peg_2429 | -
rxn05296: Protein synthesis (B. subtilis) | 0.4928 L-Glutamine + 0.1546 L-Histidine + 0.2145 L-Methionine + 0.1028 L-Tryptophan + 0.5107 L-Isoleucine + 0.3041 L-Proline + 0.2801 L-Asparagine + 0.3653 L-Arginine + 0.3329 L-Phenylalanine + 0.4091 L-Serine + 0.4928 L-Glutamate + 0.5807 L-Valine + 0.6555 L-Leucine + 0.6114 L-Lysine + 0.1073 L-Cysteine + 0.7723 Glycine + 0.2097 L-Tyrosine + 0.2801 L-Aspartate + 0.5051 L-Alanine + 0.3526 L-Threonine <=> Protein | cytosol | - | peg_1363 and peg_2298 and peg_286 and peg_5 and peg_2297 and peg_287 and peg_4 and peg_2296 and peg_288 and peg_2295 and peg_1367 and peg_1366 and peg_1365 and peg_1364 and peg_2299 and peg_2290 and peg_889 and peg_2052 and peg_2294 and peg_2292 and peg_2 and peg_2291 and peg_2807 and peg_1117 and peg_1956 and peg_2287 and peg_2881 and peg_1554 and peg_2763 and peg_1475 and peg_2289 and peg_692 and peg_614 and peg_138 and peg_2281 and peg_2280 and peg_1745 and peg_2317 and peg_1744 and peg_2314 and peg_2318 and peg_2033 and peg_2196 and peg_2313 and peg_2312 and peg_2311 and peg_2310 and peg_107 and peg_108 and peg_2190 and peg_109 and peg_824 and peg_2193 and peg_1855 and peg_2306 and peg_2305 and peg_2304 and peg_2303 and peg_16 and peg_15 and peg_2309 and peg_2308 and peg_2307 and peg_2462 and peg_673 and peg_992 and peg_399 and peg_2302 and peg_2301 and peg_2300 and peg_2189 and peg_830 and peg_827 and peg_1525 and peg_1964 and peg_2936 | -
rxn12640: aminopeptidase | ala-L-glu-L + H2O <=> L-Glutamate + L-Alanine | cytosol | - | peg_2054 or peg_1499 or peg_1116 | -
rxn11544: Hydrogenobyrinate  <=> Hydrogenobyrinate a,c diamide | 2 ATP + 2 L-Glutamine + H2O + Hydrogenobyrinate <=> 2 ADP + Hydrogenobyrinate diamide + 2 L-Glutamate + PPi | cytosol | - | peg_2232 | -
rxn12634: aminopeptidase | H2O + gly-glu-L <=> L-Glutamate + Glycine | cytosol | - | peg_2054 or peg_1499 or peg_1116 | -
rxn12641: aminopeptidase | L-alanylglycine + H2O <=> Glycine + L-Alanine | cytosol | 3.4.13.18 | peg_2054 or peg_1499 or peg_1116 | -
rxn12645: aminopeptidase | H2O + gly-asn-L <=> L-Asparagine + Glycine | cytosol | - | peg_2054 or peg_1499 or peg_1116 | -
rxn12646: aminopeptidase | H2O + Gly-Gln <=> L-Glutamine + Glycine | cytosol | 3.4.13.18 | peg_2054 or peg_1499 or peg_1116 | -
rxn12845: Gly-Leu aminopeptidase | Gly-Leu + H2O <=> L-Leucine + Glycine | cytosol | 3.4.11.2 | peg_2054 or peg_1499 or peg_1116 | -
rxn12846: Gly-Phe aminopeptidase | Gly-Phe + H2O <=> L-Phenylalanine + Glycine | cytosol | 3.4.11.2 | peg_2054 or peg_1499 or peg_1116 | -
rxn12847: Gly-Try aminopeptidase | Gly-Tyr + H2O <=> Glycine + L-Tyrosine | cytosol | 3.4.11.2 | peg_2054 or peg_1499 or peg_1116 | -
rxn12844: Gly-Cys aminopeptidase | Gly-Cys + H2O <=> Glycine + L-Cysteine | cytosol | 3.4.11.2 | peg_2054 or peg_1499 or peg_1116 | -
rxn12637: aminopeptidase | H2O + gly-asp-L <=> Glycine + L-Aspartate | cytosol | 3.4.13.18 | peg_2054 or peg_1499 or peg_1116 | -
rxn12635: aminopeptidase | H2O + Gly-Met <=> Glycine + L-Methionine | cytosol | 3.4.13.18 | peg_2054 or peg_1499 or peg_1116 | -
rxn12636: aminopeptidase | H+ + H2O + met-L-ala-L <=> L-Methionine + L-Alanine | cytosol | - | peg_2054 or peg_1499 or peg_1116 | -
rxn12642: aminopeptidase | Ala-His + H2O <=> L-Histidine + L-Alanine | cytosol | 3.4.13.18 | peg_2054 or peg_1499 or peg_1116 | -
rxn12643: aminopeptidase | Ala-Leu + H2O <=> L-Leucine + L-Alanine | cytosol | 3.4.13.18 | peg_2054 or peg_1499 or peg_1116 | -
rxn12644: aminopeptidase | H2O + ala-L-Thr-L <=> L-Alanine + L-Threonine | cytosol | - | peg_2054 or peg_1499 or peg_1116 | -
rxn12639: aminopeptidase | H2O + Ala-Gln <=> L-Glutamine + L-Alanine | cytosol | 3.4.13.18 | peg_2054 or peg_1499 or peg_1116 | -
rxn12633: aminopeptidase | H2O + ala-L-asp-L <=> L-Aspartate + L-Alanine | cytosol | 3.4.13.18 | peg_2054 or peg_1499 or peg_1116 | -
rxn09310: thiazole phosphate synthesis | ATP + 1-deoxy-D-xylulose5-phosphate + L-Tyrosine + L-Cysteine => 4-Methyl-5--2-phosphoethyl-thiazole + H2O + AMP + CO2 + 4-Hydroxy-benzylalcohol + L-Alanine + PPi | cytosol | - | peg_121 or peg_462 or peg_559 or peg_1889 or peg_2802 | -
rxn05733: cysteine synthase (Thiosulfate) | H2S2O3 + trdrd + O-Acetyl-L-serine <=> Acetate + trdox + L-Cysteine + Sulfite | cytosol | 2.5.1.47, 2.5.1.49 | peg_1712 or peg_1920 | -
rxn03892: PPTT | Isopentenyldiphosphate + pendp => all-trans-Hexaprenyl diphosphate + PPi | cytosol | 2.5.1.-, 2.5.1.33 | peg_1607 or peg_2037 | -
rxn03891: trans-hexaprenyltranstransferase | all-trans-Hexaprenyl diphosphate + Isopentenyldiphosphate => all-trans-Heptaprenyl diphosphate + PPi | cytosol | 2.5.1.-, 2.5.1.30 | peg_1607 or peg_2037 | -
rxn12008 | Isopentenyldiphosphate + all-trans-Heptaprenyl diphosphate => Farnesylfarnesylgeraniol + PPi | cytosol | 2.5.1.- | peg_1607 or peg_2037 | -
rxn02113: 2-Acetolactate carboxy-lyase | H+ + ALCTT => ACTN + CO2 | cytosol | 4.1.1.5 | peg_1653 | -
rxn03406: Undecaprenyl-diphospho-N-acetylmuramoyl-(N-acetylglucosamine)- | ATP + Undecaprenyl-diphospho-N-acetylmuramoyl-(N-acetylglucosamine)-L-alanyl-D-glutamyl-L-lysyl-D-alanyl-D-alanine + NH3 => ADP + H+ + Phosphate + Undecaprenyl-diphospho-N-acetylmuramoyl-(N-acetylglucosamine)-L-alanyl-D-glutaminyl-L-lysyl-D-alanyl-D-alanine | cytosol | 6.3.1.2 | peg_1298 | -
rxn00137: Adenosine 3',5'-bisphosphate 3'(2')-phosphohydrolase | H2O + Adenosine 3-5-bisphosphate => H+ + AMP + Phosphate | cytosol | 3.1.3.7 | peg_2025 | -
rxn03409: Undecaprenyl-diphospho-N-acetylmuramoyl-(N-acetylglucosamine)- | ATP + NH3 + Undecaprenyl-diphospho-N-acetylmuramoyl--N-acetylglucosamine-L-ala-D-glu-meso-2-6-diaminopimeloyl-D-ala-D-ala => ADP + H+ + Phosphate + Undecaprenyl-diphospho-N-acetylmuramoyl-(N-acetylglucosamine)-L-alanyl-D-glutaminyl-meso-2,6-diaminopimeloyl-D-alanyl-D-alanine | cytosol | 6.3.1.2 | peg_1298 | -
rxn08708: LPS heptose kinase I (LPS core synthesis) | ATP + heptosyl-heptosyl-kdo2-lipidA <=> ADP + phospho-heptosyl-heptosyl-kdo2-lipidA | cytosol | - | INITIAL | -
rxn08712: heptosyltransferase III (LPS core synthesis) | phospho-heptosyl-heptosyl-kdo2-lipidA + ADP-L-glycero-D-manno-heptose <=> heptosyl-phospho-heptosyl-heptosyl-kdo2-lipidA + ADP | cytosol | - | INITIAL | -
rxn08709: LPS heptose kinase II (LPS core synthesis) | heptosyl-phospho-heptosyl-heptosyl-kdo2-lipidA + ATP <=> ADP + phospho-heptosyl-phospho-heptosyl-heptosyl-kdo2-lipidA | cytosol | - | INITIAL | -
rxn08954: 3-deoxy-D-manno-octulosonic acid transferase III (LPS core biosynthesis) | phospho-heptosyl-phospho-heptosyl-heptosyl-kdo2-lipidA + CMP-KDO <=> CMP + kdo-phospho-heptosyl-phospho-heptosyl-heptosyl-kdo2-lipidA | cytosol | - | INITIAL | -
rxn09225: rhamnosyltransferase I (LPS core biosynthesis) | dTDP-rhamnose + kdo-phospho-heptosyl-phospho-heptosyl-heptosyl-kdo2-lipidA <=> dTDP + inner core oligosaccharide lipid A | cytosol | - | INITIAL | -
rxn10060: NAD kinase (dTTP) | NAD + TTP <=> dTDP + NADP | cytosol | 2.7.1.23 | peg_1674 | -
rxn08618: glucosyltransferase I (LPS core synthesis) | inner core oligosaccharide lipid A + UDP-glucose <=> UDP + glucosyl-inner core oligosaccharide lipid A | cytosol | - | INITIAL | -
rxn08583: galactosyltransferase I (LPS core synthesis) | glucosyl-inner core oligosaccharide lipid A + UDP-glucose <=> UDP + galactosyl-glucosyl-inner core oligosaccharide lipid A | cytosol | - | INITIAL | -
rxn08619: glucosyltransferase II (LPS core synthesis) | galactosyl-glucosyl-inner core oligosaccharide lipid A + UDP-glucose <=> UDP + glucosyl-galactosyl-glucosyl-inner core oligosaccharide lipid A | cytosol | - | INITIAL | -
rxn08620: glucosyltransferase III (LPS core synthesis) | glucosyl-galactosyl-glucosyl-inner core oligosaccharide lipid A + UDP-glucose <=> UDP + glucosyl-glucosyl-galactosyl-glucosyl-inner core oligosaccharide lipid A | cytosol | - | INITIAL | -
rxn08713: heptosyltransferase IV (LPS core synthesis) | glucosyl-glucosyl-galactosyl-glucosyl-inner core oligosaccharide lipid A + ADP-L-glycero-D-manno-heptose <=> ADP + core oligosaccharide lipid A | cytosol | - | INITIAL | -
rxn06526: NADPH:protein-disulfide oxidoreductase | Protein dithiol + NADP <=> NADPH + H+ + Protein disulfide | cytosol | 1.8.1.8 | peg_85 | -
rxn05460: 3-Oxooctodecanoyl-ACP:malonyl-[acyl-carrier-protein] C-acyltransferase (decarboxylating) | hexadecanoyl-acp + Malonyl-acyl-carrierprotein- + H+ => 3-Oxooctodecanoyl-ACP + CO2 + ACP | cytosol | 2.3.1.0 | peg_1950 and peg_1954 | -
rxn05461: 3-Hydroxyoctodecanoyl-ACP:NADP+ oxidoreductase | 3-Oxooctodecanoyl-ACP + NADPH + H+ <=> NADP + 3-Hydroxyoctodecanoyl-ACP | cytosol | 1.1.1.0 | peg_1952 | -
rxn05462: trans-Octodec-2-enoyl-ACP hydro-lyase | 3-Hydroxyoctodecanoyl-ACP <=> H2O + trans-Octodec-2-enoyl-ACP | cytosol | 4.2.1.0 | peg_2384 | -
rxn05464: trans-Octodec-2-enoyl-ACP:NAD+ oxidoreductase (A-specific) | NADH + H+ + trans-Octodec-2-enoyl-ACP => NAD + Octodecanoyl-ACP | cytosol | 1.3.1.0 | peg_499 | -
rxn04133 | 5-Hydroxyisourate + H2O => (S)(+)-Allantoin_C4H6N4O3 + CO2 | cytosol | - | none (spontaneous) | -
rxn04132 | 5-Hydroxyisourate + H2O => (R)-Allantoin + CO2 | cytosol | - | none (spontaneous) | -
rxn05229: NCAIR synthetase and NCAIR mutase | AIR + ATP + H2CO3 => ADP + 5'-Phosphoribosyl-4-carboxy-5-aminoimidazole + H+ + Phosphate | cytosol | - | peg_2466 and peg_2465 | -
rxn02187: 2-Acetolactate methylmutase | ALCTT <=> 2-Oxo-3-hydroxyisovalerate | cytosol | 5.4.99.3 | peg_2215 | -
rxn03236: 4a-hydroxytetrahydrobiopterin hydro-lyase | 4a-Hydroxytetrahydrobiopterin <=> H2O + Dihydrobiopterin | cytosol | 4.2.1.96 | peg_982 | -
rxn05293: MECDPDH | NADH + H+ + 2-C-methyl-D-erythritol2-4-cyclodiphosphate => NAD + 1-Hydroxy-2-methyl-2-butenyl 4-diphosphate + H2O | cytosol | - | peg_2420 | -
rxn05294: DNA synthesis | 0.6692 dGTP + 0.6684 dCTP + 0.884 dATP + 0.8807 TTP <=> DNA + 3.1023 PPi | cytosol | - | peg_2880 or peg_1184 or peg_2152 or peg_2379 or peg_2377 or peg_2035 or peg_2112 or peg_81 or peg_2151 or peg_521 or peg_787 or peg_887 or peg_1609 or peg_2525 or peg_2877 or peg_2458 or peg_1610 or peg_1946 or peg_2758 or peg_2879 | -
rxn05295: mRNA synthesis | 0.7706 ATP + 0.9496 GTP + 0.5853 CTP + 0.6331 UTP <=> mRNA + 2.9386 PPi | cytosol | - | peg_110 or peg_111 or peg_144 or peg_2247 or peg_2036 or peg_2288 or peg_2475 or peg_2882 or peg_829 or peg_899 or peg_1534 or peg_620 | -
rxn00847 | Pyrroloquinoline-quinone + Methanol => PQQH2 + Formaldehyde | cytosol | 1.1.99.8 | peg_671 or peg_1504 | -
rxn05247: FACOAL140(ISO) | ATP + H+ + fa1 + CoA => fa1coa + AMP + PPi | cytosol | 6.2.1.3 | peg_1131 or peg_1905 | -
rxn05248: FACOAL150(anteiso) | ATP + H+ + fa4 + CoA => fa4coa + AMP + PPi | cytosol | 6.2.1.3 | peg_1131 or peg_1905 | -
rxn05249: FACOAL150(ISO) | fa3 + ATP + H+ + CoA => AMP + PPi + fa3coa | cytosol | 6.2.1.3 | peg_1131 or peg_1905 | -
rxn00816: Lactose galactohydrolase | H2O + LACT <=> Galactose + D-Glucose | cytosol | 3.2.1.108, 3.2.1.23 | peg_1778 | -
rxn05250: FACOAL160(ISO) | ATP + fa6 + H+ + CoA => fa6coa + AMP + PPi | cytosol | 6.2.1.3 | peg_1131 or peg_1905 | -
rxn05251: FACOAL170(anteiso) | fa12 + ATP + H+ + CoA => fa12coa + AMP + PPi | cytosol | 6.2.1.3 | peg_1131 or peg_1905 | -
rxn05252: FACOAL170(ISO) | fa11 + ATP + H+ + CoA => AMP + PPi + fa11coa | cytosol | 6.2.1.3 | peg_1131 or peg_1905 | -
rxn11938: Formylmethanofuran:(NAD) oxidoreductase | NAD + H2O + Formylmethanofuran => Methanofuran + NADH + CO2 | cytosol | 1.2.99.5 | peg_2775 or peg_2778 or peg_2777 or peg_2260 | -
rxn09240: Sulfate adenyltransferase | ATP + GTP + Sulfate + H2O <=> Phosphate + GDP + APS + PPi | cytosol | - | peg_2558 and peg_2557 | -
rxn05256: APSPTi | trdrd + APS => trdox + AMP + Sulfite | cytosol | 1.8.4.10 | peg_2406 | -
rxn12638: aminopeptidase | gly-pro-L + H2O => L-Proline + H+ + Glycine | cytosol | - | peg_2054 or peg_1499 or peg_1116 | -
rxn00058: Ferrocytochrome-c:oxygen oxidoreductase | 4 H+ + O2 + 4 Cytochrome c2+ <=> 2 H2O + 4 Cytochrome c3+ | cytosol | 1.7.2.1, 1.9.3.1 | peg_1729 or peg_1728 or peg_1732 | -
rxn09296: hydrogen peroxide reductase (thioredoxin) | trdrd + H2O2 => trdox + 2 H2O | cytosol | 1.11.1.- | peg_178 or peg_2085 | -
rxn01103: 3-Phospho-D-glyceroyl phosphate phosphohydrolase | 1,3-Bisphospho-D-glycerate + H2O => 3-Phosphoglycerate + 2 H+ + Phosphate | cytosol | 3.6.1.7 | peg_1382 | -
rxn10052: adenylate kinase (Inorganic triphosphate) | Triphosphate + H+ + AMP <=> ADP + PPi | cytosol | - | peg_32 | -
rxn05938 | H+ + Acetyl-CoA + Reducedferredoxin + CO2 <=> Oxidizedferredoxin + Pyruvate + CoA | cytosol | 1.2.7.1 | peg_1495 | -
rxn02185: 2-Acetolactate pyruvate-lyase (carboxylating) | ALCTT + TPP <=> 2-Hydroxyethyl-ThPP + Pyruvate | cytosol | 2.2.1.6 | peg_2214 or peg_2213 or peg_1585 | -
rxn03194: (S)-2-Aceto-2-hydroxybutanoate pyruvate-lyase (carboxylating) | 2-Oxobutyrate + 2-Hydroxyethyl-ThPP <=> 2-Aceto-2-hydroxybutanoate + TPP | cytosol | 2.2.1.6 | peg_2214 and peg_2213 | -
rxn12224: 2-octaprenyl-6-methoxyphenol hydroxylase | 2-Octaprenyl-6-methoxyphenol + O2 => H2O + 2-Octaprenyl-6-methoxy-1,4-benzoquinone | cytosol | - | peg_2691 | -
rxn08808: Lysophospholipase L1 (2-acylglycerophosphoethanolamine, n-C18:0) (periplasm) | L-2-Lysophosphatidylethanolamine + H+ + H2O => Glycerophosphoethanolamine + ocdca | cytosol | 3.1.1.5 | peg_78 | -
rxn08656: Glycolate oxidase | Glycolate + Menaquinone 8 => Menaquinol 8 + Glyoxalate | cytosol | - | peg_1004 and peg_1003 and peg_1005 | -
rxn08527: fumarate reductase | Fumarate + Menaquinol 8 <=> Menaquinone 8 + Succinate | cytosol | 1.3.99.1 | peg_1044 or peg_1052 or peg_1051 or peg_1050 | -
rxn08528: fumarate reductase | Fumarate + 2-Demethylmenaquinol 8 <=> 2-Demethylmenaquinone 8 + Succinate | cytosol | 1.3.99.1 | peg_1044 or peg_1052 or peg_1051 or peg_1050 | -
rxn08657: Glycolate oxidase | 2-Demethylmenaquinone 8 + Glycolate => 2-Demethylmenaquinol 8 + Glyoxalate | cytosol | - | peg_1004 and peg_1003 and peg_1005 | -
rxn08976: NADH dehydrogenase (demethylmenaquinone-8 & 0 protons) | 2-Demethylmenaquinone 8 + NADH + H+ => NAD + 2-Demethylmenaquinol 8 | cytosol | 1.6.5.2, 1.6.5.3 | peg_1804 | -
rxn10094: S-adenosylmethione:2-demethylmenaquinone methyltransferase | 2-Demethylmenaquinone 8 + S-Adenosyl-L-methionine => H+ + S-Adenosyl-homocysteine + Menaquinone 8 | cytosol | - | peg_2044 or peg_1968 | -
rxn04046: S-adenosyl-L-methionine:cobalt-factor-II C20-methyltransferase | S-Adenosyl-L-methionine + Cobalt-precorrin 2 <=> H+ + S-Adenosyl-homocysteine + Cobalt-precorrin 3 | cytosol | 2.1.1.151 | peg_2236 | -
rxn11944: Methyltransferase | 5-Methyltetrahydropteroyltri-L-glutamate + H+ + S-Adenosyl-homocysteine <=> Tetrahydropteroyltri-L-glutamate + S-Adenosyl-L-methionine | cytosol | 2.1.1.- | peg_2203 | -
rxn08180: Biotin synthase | S-Adenosyl-L-methionine + Dethiobiotin + S => 5'-Deoxyadenosine + H+ + L-Methionine + BIOT | cytosol | 2.8.1.6 | peg_229 | -
rxn08971: NADH dehydrogenase (menaquinone-8 & 0 protons) | NADH + H+ + Menaquinone 8 => NAD + Menaquinol 8 | cytosol | 1.6.5.3 | peg_1804 | -
rxn08336: dihydroorotic acid (menaquinone-8) | S-Dihydroorotate + Menaquinone 8 => Orotate + Menaquinol 8 | cytosol | 1.3.3.1 | peg_478 | -
rxn05740: cpd00155 phosphorylase | H+ + Phosphate + Glycogen <=> Glucose-1-phosphate + glycogen(n-1) | cytosol | - | peg_188 or peg_2476 | -
rxn08615: glycogen synthase (ADPGlc) | ADPglucose + glycogen(n-1) <=> ADP + Glycogen | cytosol | 2.4.1.21 | peg_2536 or peg_912 | -
rxn06673: Acetyl-CoA:carbon-dioxide ligase (ADP-forming) | Carboxybiotin-carboxyl-carrier protein + Acetyl-CoA <=> Malonyl-CoA + Holo-[carboxylase] | cytosol | 6.4.1.2 | peg_2430 and peg_1553 | -
rxn06672: biotin-carboxyl-carrier-protein:carbon-dioxide ligase (ADP-forming) | ATP + H2CO3 + Holo-[carboxylase] <=> ADP + Carboxybiotin-carboxyl-carrier protein + H+ + Phosphate | cytosol | 6.3.4.14 | peg_89 and peg_1530 and peg_90 | -